Clostridium_innocuum_HFG2 (aitorres2/Analysis-of-Metabolic-Interactions-in-a-Synthetic-Consortium-Including-Butyrogenic-Gut-Microbes): L-arginine biosynthesis III (via N-acetyl-L-citrulline)
Organism: [Clostridium] innocuum
11 reactions and 12 genes.

1. L-Glutamine amidohydrolase (rxn00189_c0), EC 6.3.5.5, 2.7.2.9
   H2O + L-Glutamine -> NH3 + L-Glutamate  (cytosol)
   Genes: ((contig_5_85193_81993 or contig_5_92579_89373) and (contig_5_86265_85210 or contig_5_93654_92584) and contig_58_94568_96121) or contig_11_145840_144155

2. Acetyl-CoA:L-glutamate N-acetyltransferase (rxn00192_c0), EC 2.3.1.1
   L-Glutamate + Acetyl-CoA -> H+ + CoA + N-Acetyl-L-glutamate  (cytosol)
   Genes: contig_5_17476_16301

3. ATP:N-acetyl-L-glutamate 5-phosphotransferase (rxn01917_c0), EC 2.7.2.8
   ATP + N-Acetyl-L-glutamate <-> ADP + n-acetylglutamyl-phosphate  (cytosol)
   Genes: contig_5_16270_15422

4. N-acetyl-L-glutamate-5-semialdehyde:NADP+ 5-oxidoreductase (phosphrylating) (rxn02465_c0), EC 1.2.1.38
   Phosphate + NADP + 2-Acetamido-5-oxopentanoate <-> H+ + NADPH + n-acetylglutamyl-phosphate  (cytosol)
   Genes: contig_5_18566_17535

5. N2-Acetyl-L-ornithine:2-oxoglutarate aminotransferase (rxn01637_c0), EC 2.6.1.11, 2.6.1.69
   2-Oxoglutarate + N-Acetylornithine <-> L-Glutamate + 2-Acetamido-5-oxopentanoate  (cytosol)
   Genes: contig_5_15402_14245

6. hydrogen-carbonate:L-glutamine amido-ligase (ADP-forming, carbamate-phosphorylating) (rxn00414_c0), EC 6.3.5.5, 2.7.2.9
   H2O + 2 ATP + L-Glutamine + H2CO3 -> Phosphate + 2 H+ + 2 ADP + L-Glutamate + Carbamoylphosphate  (cytosol)
   Genes: (contig_5_85193_81993 or contig_5_92579_89373) and (contig_5_86265_85210 or contig_5_93654_92584)

7. N2-Acetyl-L-ornithine amidohydrolase (rxn00469_c0), EC 3.5.1.16
   H2O + N-Acetylornithine <-> Acetate + Ornithine  (cytosol)

8. N-acetyl-L-citrulline amidohydrolase (rxn15972_c0), EC 3.5.1.16
   H2O + N-Acetyl-L-citrulline <-> Citrulline + Acetate  (cytosol)

9. L-Citrulline:L-aspartate ligase (AMP-forming) (rxn01434_c0), EC 6.3.4.5
   ATP + Citrulline + L-Aspartate -> PPi + 2 H+ + AMP + L-Argininosuccinate  (cytosol)
   Genes: contig_5_21248_20067

10. 2-(Nomega-L-arginino)succinate arginine-lyase (fumarate-forming) (rxn00802_c0), EC 4.3.2.1
   L-Argininosuccinate <-> Fumarate + L-Arginine  (cytosol)
   Genes: contig_5_19953_18580

11. rxn07456 (rxn07456_c0), EC 6.3.5.5, 2.7.2.9
   NH3 + 2 ATP + H2CO3 -> Phosphate + 2 H+ + 2 ADP + Carbamoylphosphate  (cytosol)
   Genes: (contig_5_85193_81993 or contig_5_92579_89373) and (contig_5_86265_85210 or contig_5_93654_92584)

Genes: contig_5_85193_81993, contig_5_92579_89373, contig_5_86265_85210, contig_5_93654_92584, contig_58_94568_96121, contig_11_145840_144155, contig_5_17476_16301, contig_5_19953_18580, contig_5_21248_20067, contig_5_15402_14245, contig_5_16270_15422, contig_5_18566_17535